Metabolism of other amino acids:D-Arginine and D-ornithine metabolism in an organism or community that the file does not name
Subsystem of iCY1106 (Fxe/biomodels), a genome-scale metabolic model of an organism or community that the file does not name. It holds 8 reactions and 2 genes.

1. glutamate dehydrogenase [NAD(P)[c] +], EC 1.4.3.3
   H2O + oxygen + D-Ornithine => hydrogen peroxide + ammonia + 5-Amino-2-oxopentanoic acid  (cytoplasm)
   Genes: MA-055-204

2. glutamate dehydrogenase [NAD(P)[c] +], EC 1.4.3.3
   H2O + oxygen + D-Arginine => hydrogen peroxide + ammonia + 5-Guanidino-2-oxopentanoate  (cytoplasm)
   Genes: MA-055-204

3. glutamate dehydrogenase [NAD(P)[p] +], EC 1.4.3.3
   H2O + oxygen + D-Arginine => hydrogen peroxide + ammonia + 5-Guanidino-2-oxopentanoate  (peroxisome)
   Genes: MA-055-204

4. glutamate dehydrogenase [NAD(P)[p] +], EC 1.4.3.3
   H2O + oxygen + D-Ornithine => hydrogen peroxide + ammonia + 5-Amino-2-oxopentanoic acid  (peroxisome)
   Genes: MA-055-204

5. glutamate dehydrogenase [NAD(P)[e] +], EC 1.4.3.3
   H2O + oxygen + D-Arginine => ammonia + hydrogen peroxide + 5-Guanidino-2-oxopentanoate  (extracellular)
   Genes: MA-210-230

6. glutamate dehydrogenase [NAD(P)[e] +], EC 1.4.3.3
   H2O + oxygen + D-Ornithine => ammonia + hydrogen peroxide + 5-Amino-2-oxopentanoic acid  (extracellular)
   Genes: MA-210-230

7. glutamate dehydrogenase [NAD(P)[m] +], EC 1.4.3.3
   H2O + oxygen + D-Arginine => hydrogen peroxide + ammonia + 5-Guanidino-2-oxopentanoate  (mitochondrion)
   Genes: MA-055-204

8. glutamate dehydrogenase [NAD(P)[m] +], EC 1.4.3.3
   H2O + oxygen + D-Ornithine => hydrogen peroxide + ammonia + 5-Amino-2-oxopentanoic acid  (mitochondrion)
   Genes: MA-055-204

Genes: MA-055-204, MA-210-230